Cardiolipin Biosynthesis CL(i-15:0/i-18:0/21:0/i-24:0) (PW551585)

Organism: Mus musculus
Category: Metabolic
Propagated by homology from PW484846

Summary:
Cardiolipin (CL) is an important component of the inner mitochondrial membrane where it constitutes about 20% of the total lipid composition. It is essential for the optimal function of numerous enzymes that are involved in mitochondrial energy metabolism (Wikipedia). Cardiolipin biosynthesis occurs mainly in the mitochondria, but there also exists an alternative synthesis route for CDP-diacylglycerol that takes place in the endoplasmic reticulum. This second route may supplement this pathway. All membrane-localized enzymes are coloured dark green in the image. First, dihydroxyacetone phosphate (or glycerone phosphate) from glycolysis is used by the cytosolic enzyme glycerol-3-phosphate dehydrogenase [NAD(+)] to synthesize sn-glycerol 3-phosphate. Second, the mitochondrial outer membrane enzyme glycerol-3-phosphate acyltransferase esterifies an acyl-group to the sn-1 position of sn-glycerol 3-phosphate to form 1-acyl-sn-glycerol 3-phosphate (lysophosphatidic acid or LPA). Third, the enzyme 1-acyl-sn-glycerol-3-phosphate acyltransferase converts LPA into phosphatidic acid (PA or 1,2-diacyl-sn-glycerol 3-phosphate) by esterifying an acyl-group to the sn-2 position of the glycerol backbone. PA is then transferred to the inner mitochondrial membrane to continue cardiolipin synthesis. Fourth, magnesium-dependent phosphatidate cytidylyltransferase catalyzes the conversion of PA into CDP-diacylglycerol. Fifth, CDP-diacylglycerol--glycerol-3-phosphate 3-phosphatidyltransferase synthesizes phosphatidylglycerophosphate (PGP). Sixth, phosphatidylglycerophosphatase and protein-tyrosine phosphatase dephosphorylates PGP to form phosphatidylglycerol (PG). Last, cardiolipin synthase catalyzes the synthesis of cardiolipin by transferring a phosphatidyl group from a second CDP-diacylglycerol to PG. It requires a divalent metal cation cofactor.

Reactions among these elements:
1. Dihydroxyacetone phosphate + NADH => Glycerol 3-phosphate + NAD; catalyst: Glycerol-3-phosphate dehydrogenase [NAD(+)], cytoplasmic (Gpd1)
2. Isopentadecanoyl-CoA + Glycerol 3-phosphate => Coenzyme A + LysoPA(i-15:0/0:0); catalyst: Glycerol-3-phosphate acyltransferase

Proteins:
Glycerol-3-phosphate dehydrogenase [NAD(+)], cytoplasmic (Gpd1, P13707); Glycerol-3-phosphate dehydrogenase [NAD(+)], cytoplasmic (Gpd1, Q5DTS5); 1-Acyl-sn-glycerol-3-phosphate acyltransferase epsilon (Agpat5, Q9D1E8); 1-acyl-sn-glycerol-3-phosphate acyltransferase epsilon (Agpat5, Q8CGN6); Phosphatidate cytidylyltransferase 2 (Cds2, Q99L43); Phosphatidate cytidylyltransferase 2 (Cds2, Q6NSU1); CDP-diacylglycerol--glycerol-3-phosphate 3-phosphatidyltransferase, mitochondrial (Pgs1, Q8BHF7); CDP-diacylglycerol--glycerol-3-phosphate 3-phosphatidyltransferase, mitochondrial (Pgs1, Q8R4R7); Phosphatidylglycerophosphatase and protein-tyrosine phosphatase 1 (Ptpmt1, Q66GT5); Phosphatidylglycerophosphatase and protein-tyrosine phosphatase 1 (Ptpmt1, Q9D622); Glycerol-3-phosphate acyltransferase; Cardiolipin synthase

Genes in the diagram:
Gpam, Crls1

Metabolites:
CDP-DG(i-15:0/i-18:0); Coenzyme A; Cytidine monophosphate; Cytidine triphosphate; Dihydroxyacetone phosphate; Glycerol 3-phosphate; Hydrogen Ion; Isooctadecanoyl-CoA; Isopentadecanoyl-CoA; LysoPA(i-15:0/0:0); NAD; NADH; PG(16:0/16:0); Phosphate; Pyrophosphate; Water